A KEGG organism pathway
Organism: Burkholderia glumae LMG 2196 = ATCC 33617 (Prokaryotes > Bacteria > Betaproteobacteria > Burkholderia)
The steps and any description are KEGG's general ones. This genome's genes are matched to them by orthology.
Only part of this genome's gene assignments is listed here.

Reaction sequence 1 (genes listed for only part of it):
1. L-Leucine <=> 4-Methyl-2-oxopentanoate. L-Leucine + 2-Oxoglutarate <=> 4-Methyl-2-oxopentanoate + L-Glutamate (R01090, EC 2.6.1.42). Catalysed by branched-chain amino acid aminotransferase: ilvE (KS03_2971), ilvE (KS03_3377), KS03_5340, ilvE (KS03_5593).
2. 4-Methyl-2-oxopentanoate + Enzyme N6-(lipoyl)lysine => [Dihydrolipoyllysine-residue (2-methylpropanoyl)transferase] S-(3-methylbutanoyl)dihydrolipoyllysine. 4-Methyl-2-oxopentanoate + Thiamin diphosphate <=> 3-Methyl-1-hydroxybutyl-ThPP + CO2 (R07601, EC 1.2.4.4). Catalysed by 2-oxoisovalerate dehydrogenase E1 component subunit alpha: bkdA1 (KS03_3387); 2-oxoisovalerate dehydrogenase E1 component subunit beta: bkdA2 (KS03_3386). Then: 3-Methyl-1-hydroxybutyl-ThPP + Enzyme N6-(lipoyl)lysine <=> [Dihydrolipoyllysine-residue (2-methylpropanoyl)transferase] S-(3-methylbutanoyl)dihydrolipoyllysine + Thiamin diphosphate (R07602, EC 1.2.4.4). Catalysed by 2-oxoisovalerate dehydrogenase E1 component subunit alpha: bkdA1; 2-oxoisovalerate dehydrogenase E1 component subunit beta: bkdA2.
3. [Dihydrolipoyllysine-residue (2-methylpropanoyl)transferase] S-(3-methylbutanoyl)dihydrolipoyllysine => 3-Methylbutanoyl-CoA + Enzyme N6-(dihydrolipoyl)lysine. 3-Methylbutanoyl-CoA + Enzyme N6-(dihydrolipoyl)lysine <=> CoA + [Dihydrolipoyllysine-residue (2-methylpropanoyl)transferase] S-(3-methylbutanoyl)dihydrolipoyllysine (R04097, EC 2.3.1.168). Catalysed by 2-oxoisovalerate dehydrogenase E2 component (dihydrolipoyl transacylase): bkdB (KS03_3385).
4. Enzyme N6-(dihydrolipoyl)lysine => Enzyme N6-(lipoyl)lysine. Enzyme N6-(dihydrolipoyl)lysine + NAD+ <=> Enzyme N6-(lipoyl)lysine + NADH + H+ (R07618, EC 1.8.1.4). Catalysed by dihydrolipoyl dehydrogenase: lpdA (KS03_2847), lpdA (KS03_3247), lpdA (KS03_3384).
5. From the product of step 3: 3-Methylbutanoyl-CoA => 3-Methylcrotonyl-CoA. Reaction R04095.
6. 3-Methylcrotonyl-CoA => 3-Methylglutaconyl-CoA. ATP + 3-Methylcrotonyl-CoA + HCO3- <=> ADP + Orthophosphate + 3-Methylglutaconyl-CoA (R04138, EC 6.4.1.4). Catalysed by 3-methylcrotonyl-CoA carboxylase alpha subunit: KS03_4795; 3-methylcrotonyl-CoA carboxylase beta subunit: KS03_4793.
7. 3-Methylglutaconyl-CoA <=> (S)-3-Hydroxy-3-methylglutaryl-CoA. (S)-3-Hydroxy-3-methylglutaryl-CoA <=> 3-Methylglutaconyl-CoA + H2O (R02085, EC 4.2.1.18). Catalysed by methylglutaconyl-CoA hydratase: KS03_4794.
8. (S)-3-Hydroxy-3-methylglutaryl-CoA => Acetoacetate. (S)-3-Hydroxy-3-methylglutaryl-CoA <=> Acetyl-CoA + Acetoacetate (R01360, EC 4.1.3.4). Catalysed by hydroxymethylglutaryl-CoA lyase: KS03_719.

Further reactions:
* (R)-Methylmalonyl-CoA <=> Succinyl-CoA (R00833, EC 5.4.99.2). Catalysed by methylmalonyl-CoA mutase: KS03_5773.
* 3-Methyl-2-oxobutanoic acid + Thiamin diphosphate => 2-Methyl-1-hydroxypropyl-ThPP. 3-Methyl-2-oxobutanoic acid + Thiamin diphosphate <=> 2-Methyl-1-hydroxypropyl-ThPP + CO2 (R07599, EC 1.2.4.4). Catalysed by 2-oxoisovalerate dehydrogenase E1 component subunit alpha: bkdA1; 2-oxoisovalerate dehydrogenase E1 component subunit beta: bkdA2.
* 2-Methyl-1-hydroxypropyl-ThPP + Enzyme N6-(lipoyl)lysine <=> [Dihydrolipoyllysine-residue (2-methylpropanoyl)transferase] S-(2-methylpropanoyl)dihydrolipoyllysine + Thiamin diphosphate (R07600, EC 1.2.4.4). Catalysed by 2-oxoisovalerate dehydrogenase E1 component subunit alpha: bkdA1; 2-oxoisovalerate dehydrogenase E1 component subunit beta: bkdA2.
* (S)-3-Methyl-2-oxopentanoic acid + Thiamin diphosphate => 2-Methyl-1-hydroxybutyl-ThPP. (S)-3-Methyl-2-oxopentanoic acid + Thiamin diphosphate <=> 2-Methyl-1-hydroxybutyl-ThPP + CO2 (R07603, EC 1.2.4.4). Catalysed by 2-oxoisovalerate dehydrogenase E1 component subunit alpha: bkdA1; 2-oxoisovalerate dehydrogenase E1 component subunit beta: bkdA2.
* Enzyme N6-(lipoyl)lysine + 2-Methyl-1-hydroxybutyl-ThPP => [Dihydrolipoyllysine-residue (2-methylpropanoyl)transferase] S-(2-methylbutanoyl)dihydrolipoyllysine + Thiamin diphosphate. 2-Methyl-1-hydroxybutyl-ThPP + Enzyme N6-(lipoyl)lysine <=> [Dihydrolipoyllysine-residue (2-methylpropanoyl)transferase] S-(2-methylbutanoyl)dihydrolipoyllysine + Thiamin diphosphate (R07604, EC 1.2.4.4). Catalysed by 2-oxoisovalerate dehydrogenase E1 component subunit alpha: bkdA1; 2-oxoisovalerate dehydrogenase E1 component subunit beta: bkdA2.
* [Dihydrolipoyllysine-residue (2-methylpropanoyl)transferase] S-(2-methylbutanoyl)dihydrolipoyllysine => (S)-2-Methylbutanoyl-CoA + Enzyme N6-(dihydrolipoyl)lysine. (S)-2-Methylbutanoyl-CoA + Enzyme N6-(dihydrolipoyl)lysine <=> CoA + [Dihydrolipoyllysine-residue (2-methylpropanoyl)transferase] S-(2-methylbutanoyl)dihydrolipoyllysine (R03174, EC 2.3.1.168). Catalysed by 2-oxoisovalerate dehydrogenase E2 component (dihydrolipoyl transacylase): bkdB.
* 2-Methylbut-2-enoyl-CoA => (2S,3S)-3-Hydroxy-2-methylbutanoyl-CoA. (2S,3S)-3-Hydroxy-2-methylbutanoyl-CoA <=> 2-Methylbut-2-enoyl-CoA + H2O (R04204, EC 4.2.1.17). Catalysed by enoyl-CoA hydratase: KS03_1375.
* Acetyl-CoA <=> Acetoacetyl-CoA. 2 Acetyl-CoA <=> CoA + Acetoacetyl-CoA (R00238, EC 2.3.1.9). Catalysed by acetyl-CoA C-acetyltransferase: KS03_2339, KS03_2440, KS03_2489, KS03_698.
* [Dihydrolipoyllysine-residue (2-methylpropanoyl)transferase] S-(2-methylpropanoyl)dihydrolipoyllysine => 2-Methylpropanoyl-CoA + Enzyme N6-(dihydrolipoyl)lysine. 2-Methylpropanoyl-CoA + Enzyme N6-(dihydrolipoyl)lysine <=> CoA + [Dihydrolipoyllysine-residue (2-methylpropanoyl)transferase] S-(2-methylpropanoyl)dihydrolipoyllysine (R02662, EC 2.3.1.168). Catalysed by 2-oxoisovalerate dehydrogenase E2 component (dihydrolipoyl transacylase): bkdB.
* 2-Methylprop-2-enoyl-CoA => (S)-3-Hydroxyisobutyryl-CoA. 2-Methylprop-2-enoyl-CoA + H2O <=> (S)-3-Hydroxyisobutyryl-CoA (R04224, EC 4.2.1.17). Catalysed by enoyl-CoA hydratase: KS03_1375.
* (S)-Methylmalonate semialdehyde => Methylmalonate. (S)-Methylmalonate semialdehyde + NAD+ + H2O <=> Methylmalonate + NADH + H+ (R03869, EC 1.2.1.3). Catalysed by aldehyde dehydrogenase (NAD+): KS03_238.
* 3-Methylcrotonyl-CoA <=> 3-Hydroxyisovaleryl-CoA. 3-Hydroxyisovaleryl-CoA <=> 3-Methylcrotonyl-CoA + H2O (R04137, EC 4.2.1.17). Catalysed by enoyl-CoA hydratase: KS03_1375.
* Acetoacetate <=> Acetoacetyl-CoA. Succinyl-CoA + Acetoacetate <=> Succinate + Acetoacetyl-CoA (R00410, EC 2.8.3.5). Catalysed by 3-oxoacid CoA-transferase subunit A: KS03_2990; 3-oxoacid CoA-transferase subunit B: KS03_2989.
* L-Valine <=> 3-Methyl-2-oxobutanoic acid. L-Valine + 2-Oxoglutarate <=> 3-Methyl-2-oxobutanoic acid + L-Glutamate (R01214, EC 2.6.1.42). Catalysed by branched-chain amino acid aminotransferase: ilvE, KS03_5340.
* 2-Methyl-3-oxopropanoate => Propanoyl-CoA. 2-Methyl-3-oxopropanoate + CoA + NAD+ <=> Propanoyl-CoA + CO2 + NADH + H+ (R00922, EC 1.2.1.27). Catalysed by malonate-semialdehyde dehydrogenase (acetylating) / methylmalonate-semialdehyde dehydrogenase: mmsA (KS03_2030), mmsA (KS03_5289).
* L-Isoleucine <=> (S)-3-Methyl-2-oxopentanoic acid. L-Isoleucine + 2-Oxoglutarate <=> (S)-3-Methyl-2-oxopentanoic acid + L-Glutamate (R02199, EC 2.6.1.42). Catalysed by branched-chain amino acid aminotransferase: ilvE, KS03_5340.
* L-3-Aminoisobutanoate <=> (S)-Methylmalonate semialdehyde. L-Alanine + (S)-Methylmalonate semialdehyde <=> Pyruvate + L-3-Aminoisobutanoate (R04187, EC 2.6.1.18). Catalysed by beta-alanine--pyruvate transaminase: KS03_4605.

The pathway described above: Valine, leucine and isoleucine degradation - Burkholderia glumae LMG 2196 = ATCC 33617
KEGG pathway bgu00280
Class: Metabolism > Amino acid metabolism

Modules complete in this genome:
* Leucine degradation, leucine => acetoacetate + acetyl-CoA (M00036)
